Cardiolipin Biosynthesis CL(i-13:0/20:0/i-20:0/i-24:0) (SMP0329116)

Organism: Mus musculus
Category: Metabolite Pathway / Metabolic

Description
Cardiolipin (CL) is an important component of the inner mitochondrial membrane where it constitutes about 20% of the total lipid composition. It is essential for the optimal function of numerous enzymes that are involved in mitochondrial energy metabolism (Wikipedia). Cardiolipin biosynthesis occurs mainly in the mitochondria, but there also exists an alternative synthesis route for CDP-diacylglycerol that takes place in the endoplasmic reticulum. This second route may supplement this pathway. All membrane-localized enzymes are coloured dark green in the image. First, dihydroxyacetone phosphate (or glycerone phosphate) from glycolysis is used by the cytosolic enzyme glycerol-3-phosphate dehydrogenase [NAD(+)] to synthesize sn-glycerol 3-phosphate. Second, the mitochondrial outer membrane enzyme glycerol-3-phosphate acyltransferase esterifies an acyl-group to the sn-1 position of sn-glycerol 3-phosphate to form 1-acyl-sn-glycerol 3-phosphate (lysophosphatidic acid or LPA). Third, the enzyme 1-acyl-sn-glycerol-3-phosphate acyltransferase converts LPA into phosphatidic acid (PA or 1,2-diacyl-sn-glycerol 3-phosphate) by esterifying an acyl-group to the sn-2 position of the glycerol backbone. PA is then transferred to the inner mitochondrial membrane to continue cardiolipin synthesis. Fourth, magnesium-dependent phosphatidate cytidylyltransferase catalyzes the conversion of PA into CDP-diacylglycerol. Fifth, CDP-diacylglycerol--glycerol-3-phosphate 3-phosphatidyltransferase synthesizes phosphatidylglycerophosphate (PGP). Sixth, phosphatidylglycerophosphatase and protein-tyrosine phosphatase dephosphorylates PGP to form phosphatidylglycerol (PG). Last, cardiolipin synthase catalyzes the synthesis of cardiolipin by transferring a phosphatidyl group from a second CDP-diacylglycerol to PG. It requires a divalent metal cation cofactor.

References
PMID 3027100, PMID 3755721, PMID 3015943, PMID 1721057, PMID 16682971, PMID 16141072